One subsystem of 1229492.3 (emmamglass/PATHGENN), a genome-scale metabolic model of Staphylococcus aureus 08BA02176: 3 reactions and 4 genes.
The model file names no subsystems; reactions are grouped by the subsystem or pathway that their identifiers have in BiGG, VMH, KEGG or MetaCyc, so a group may be only a fragment of its pathway.
Identifiers like sud:ST398NM01_1793 are KEGG genes, often of other species, which seem to stand in for this genome's matching genes.

1. UDP-N-acetylmuramate:L-alanine ligase (ADP-forming), EC 6.3.2.8
   UDP-MurNAc + ATP + L-Alanine -> ADP + Phosphate + H+ + UDP-N-acetylmuramoyl-L-alanine  (cytosol)
   Genes: sud:ST398NM01_1793 or metz:METMT2_0819

2. UDP-N-acetylmuramoyl-L-alanine:D-glutamate ligase(ADP-forming), EC 6.3.2.9
   UDP-N-acetylmuramoyl-L-alanine + D-Glutamate + ATP -> UDP-N-acetylmuramoyl-L-alanyl-D-glutamate + ADP + Phosphate + H+  (cytosol)
   Genes: sau:SA1026

3. Glutamate Racemase, EC 5.1.1.3
   L-Glutamate <-> D-Glutamate  (cytosol)
   Genes: sud:ST398NM01_1146

Genes: sau:SA1026, sud:ST398NM01_1793, metz:METMT2_0819, sud:ST398NM01_1146

Subsystem: D-Glutamine and D-glutamate metabolism